nitrate reduction X (dissimilatory, periplasmic) in an organism or community that the file does not name
Subsystem of output_orthofinder_from_IAI1 (PaulineGHG/aucomana), a genome-scale metabolic model of an organism or community that the file does not name. It holds 3 reactions and 16 genes.

1. nitrate reductase 2 (NRZ) (NITRATE-REDUCTASE-CYTOCHROME-RXN)
   nitrate + 2 a reduced [NapC protein] + 2 H+ => H2O + 2 an oxidized [NapC protein] + nitrite  (extracellular)
   Genes: (UTI89_C1685) or (UTI89_C1686) or (UTI89_C2480) or (UTI89_C1684) or (UTI89_C1422) or (UTI89_C2481) or (UTI89_C1421) or (UTI89_C1683) or (UTI89_C1424) or (UTI89_C2484) or (UTI89_C1423)

2. ferredoxin-type protein essential for electron transfer from ubiquinol to periplasmic nitrate reductase (NapAB) (RXN-18584)
   an ubiquinol [cytosol] + 2 an oxidized [NapC protein] [extracellular] => a ubiquinone [cytosol] + 2 H+ [extracellular] + 2 a reduced [NapC protein] [extracellular]
   Genes: UTI89_C2483

3. sn-glycerol 3-phosphate:ubiquinone oxidoreductase (RXN0-5260)
   a ubiquinone + sn-glycerol 3-phosphate => an ubiquinol + glycerone phosphate  (cytosol)
   Genes: (UTI89_C2523) or (UTI89_C2522) or (UTI89_C2521) or (UTI89_C3926)

Genes: UTI89_C1685, UTI89_C1686, UTI89_C2480, UTI89_C1684, UTI89_C1422, UTI89_C2481, UTI89_C1421, UTI89_C1683, UTI89_C1424, UTI89_C2484, UTI89_C1423, UTI89_C2483, UTI89_C2523, UTI89_C2522, UTI89_C2521, UTI89_C3926